Cardiolipin Biosynthesis CL(22:5(4Z,7Z,10Z,13Z,16Z)/20:2(11Z,14Z)/18:2(9Z,12Z)/20:5(5Z,8Z,11Z,14Z,17Z)) (SMP0247433)

Organism: Homo sapiens
Category: Metabolite Pathway / Metabolic

Reactions among these elements
1. Dihydroxyacetone phosphate + NADH => Glycerol 3-phosphate + NAD; enzyme: Glycerol-3-phosphate dehydrogenase [NAD(+)], cytoplasmic (GPD1)
2. Osbondoyl-CoA + Glycerol 3-phosphate => Coenzyme A + LysoPA(22:5(4Z,7Z,10Z,13Z,16Z)/0:0); enzyme: Glycerol-3-phosphate acyltransferase (GPAM)

Proteins
Glycerol-3-phosphate dehydrogenase [NAD(+)], cytoplasmic (GPD1, P21695); 1-Acyl-sn-glycerol-3-phosphate acyltransferase epsilon (AGPAT5, Q9NUQ2); Phosphatidate cytidylyltransferase 2 (CDS2, O95674); CDP-diacylglycerol--glycerol-3-phosphate 3-phosphatidyltransferase, mitochondrial (PGS1, Q32NB8); Phosphatidylglycerophosphatase and protein-tyrosine phosphatase 1 (PTPMT1, Q8WUK0); Cardiolipin synthase (CRLS1, Q9UJA2); Glycerol-3-phosphate acyltransferase

Genes in the diagram
GPAM

Metabolites
CDP-DG(18:2(9Z,12Z)/20:5(5Z,8Z,11Z,14Z,17Z)); Coenzyme A; Cytidine monophosphate; Cytidine triphosphate; Dihydroxyacetone phosphate; Eicosadienoyl-CoA; Glycerol 3-phosphate; Hydrogen Ion; LysoPA(22:5(4Z,7Z,10Z,13Z,16Z)/0:0); NAD; NADH; Osbondoyl-CoA; PA(22:5(4Z,7Z,10Z,13Z,16Z)/20:2(11Z,14Z)); PG(16:0/16:0); Phosphate; Pyrophosphate; Water

Description
Cardiolipin (CL) is an important component of the inner mitochondrial membrane where it constitutes about 20% of the total lipid composition. It is essential for the optimal function of numerous enzymes that are involved in mitochondrial energy metabolism (Wikipedia). Cardiolipin biosynthesis occurs mainly in the mitochondria, but there also exists an alternative synthesis route for CDP-diacylglycerol that takes place in the endoplasmic reticulum. This second route may supplement this pathway. All membrane-localized enzymes are coloured dark green in the image. First, dihydroxyacetone phosphate (or glycerone phosphate) from glycolysis is used by the cytosolic enzyme glycerol-3-phosphate dehydrogenase [NAD(+)] to synthesize sn-glycerol 3-phosphate. Second, the mitochondrial outer membrane enzyme glycerol-3-phosphate acyltransferase esterifies an acyl-group to the sn-1 position of sn-glycerol 3-phosphate to form 1-acyl-sn-glycerol 3-phosphate (lysophosphatidic acid or LPA). Third, the enzyme 1-acyl-sn-glycerol-3-phosphate acyltransferase converts LPA into phosphatidic acid (PA or 1,2-diacyl-sn-glycerol 3-phosphate) by esterifying an acyl-group to the sn-2 position of the glycerol backbone. PA is then transferred to the inner mitochondrial membrane to continue cardiolipin synthesis. Fourth, magnesium-dependent phosphatidate cytidylyltransferase catalyzes the conversion of PA into CDP-diacylglycerol. Fifth, CDP-diacylglycerol--glycerol-3-phosphate 3-phosphatidyltransferase synthesizes phosphatidylglycerophosphate (PGP). Sixth, phosphatidylglycerophosphatase and protein-tyrosine phosphatase dephosphorylates PGP to form phosphatidylglycerol (PG). Last, cardiolipin synthase catalyzes the synthesis of cardiolipin by transferring a phosphatidyl group from a second CDP-diacylglycerol to PG. It requires a divalent metal cation cofactor.

References
PMID 16678169, PMID 21173190, PMID 22409430, PMID 16460752, PMID 24549054, PMID 7772607, PMID 14702039, PMID 17974005